One subsystem of AGORA2 Rhodococcus equi ATCC 33707, a genome-scale metabolic model of Rhodococcus equi ATCC 33707, version 2.01: 39 reactions and 92 genes.

- (S)-3-Hydroxyisobutyryl-CoA + H2O → 3-hydroxy-2-methylpropanoate + CoA + H+ in the cytosol. 3-hydroxyisobutyryl-CoA hydrolase (EC 3.1.2.4), encoded by ((g.26854.CDS.1522)) or ((g.26854.CDS.1522)).
- 3-hydroxy-2-methylpropanoate + NAD+ → 2-methyl-3-oxopropanoate + H+ + NADH in the cytosol. 3 hydroxyisobutyrate dehydrogenase (EC 1.1.1.31), encoded by ((g.26854.CDS.4690 or g.26854.CDS.3626 or g.26854.CDS.1543)) or ((g.26854.CDS.551 or g.26854.CDS.452 or g.26854.CDS.1066 or g.26854.CDS.3073 or g.26854.CDS.4553 or g.26854.CDS.908)) or ((g.26854.CDS.3626 or g.26854.CDS.1543 or g.26854.CDS.4690)).
- 2-methyl-3-oxopropanoate + CoA + NAD+ → CO2 + NADH + Propanoyl-CoA in the cytosol. methylmalonate-semialdehyde dehydrogenase (EC 1.2.1.27), encoded by g.26854.CDS.4337 or g.26854.CDS.1172.
- dihydrolipoamide + Isovaleryl-CoA ⇌ S-(2-Methylbutanoyl)-dihydrolipoamide + CoA in the cytosol. 3-methylbutanoyl-CoA:enzyme N6-(dihydrolipoyl)lysine (EC 2.3.1.168), encoded by g.26854.CDS.4387.
- 2-methylbutanoyl-CoA(4-) + dihydrolipoamide ⇌ S-(2-Methylbutanoyl)-dihydrolipoamide + CoA in the cytosol. (S)-2-methylbutanoyl-CoA:enzyme N6-(dihydrolipoyl)lysine S-(2-methylbutanoyl)transferase (EC 2.3.1.168), encoded by g.26854.CDS.4387.
- FAD + Isovaleryl-CoA ⇌ 3-methylbut-2-enoyl-CoA(4-) + FADH2 in the cytosol. 3-Methylbutanoyl-CoA:(acceptor) 2,3-oxidoreductase (EC 1.3.8.4), encoded by ((g.26854.CDS.2026 or g.26854.CDS.4111 or g.26854.CDS.2387)) or ((g.26854.CDS.569 or g.26854.CDS.3380 or g.26854.CDS.2157)).
- 3-methylbut-2-enoyl-CoA(4-) + ATP + Bicarbonate ⇌ trans-3-methylglutaconyl-CoA(5-) + ADP + H+ + phosphate in the cytosol. Methylcrotonyl-CoA carboxylase (EC 6.4.1.4), encoded by ((g.26854.CDS.2113 or g.26854.CDS.1946)) or ((g.26854.CDS.2245 or g.26854.CDS.3918 or g.26854.CDS.2088)).
- Hydroxymethylglutaryl-CoA ⇌ trans-3-methylglutaconyl-CoA(5-) + H2O in the cytosol. (S)-3-Hydroxy-3-methylglutaryl-CoA hydro-lyase (EC 4.2.1.18), encoded by ((g.26854.CDS.2832)) or ((g.26854.CDS.2832)).
- 2 isobutyryl-CoA(4-) + O2 → 2 2-Methylprop-2-enoyl-CoA + 2 H2O in the cytosol. acyl-CoA dehydrogenase (Isobutiryl-CoA) (EC 1.3.8.1), encoded by g.26854.CDS.4366 or g.26854.CDS.2038 or g.26854.CDS.2439 or g.26854.CDS.2942 or g.26854.CDS.4586 or g.26854.CDS.2251 or g.26854.CDS.1908 or g.26854.CDS.1178 or g.26854.CDS.2231 or g.26854.CDS.1981 or g.26854.CDS.3572 or g.26854.CDS.1668 or g.26854.CDS.393 or g.26854.CDS.3225 or g.26854.CDS.2971 or g.26854.CDS.418 or g.26854.CDS.4505 or g.26854.CDS.456 or g.26854.CDS.2290 or g.26854.CDS.1992 or g.26854.CDS.4604 or g.26854.CDS.2 or g.26854.CDS.4188 or g.26854.CDS.2066.
- FAD + isobutyryl-CoA(4-) ⇌ 2-Methylprop-2-enoyl-CoA + FADH2 in the cytosol. 2-Methylpropanoyl-coa[c]:(acceptor) 2,3-oxidoreductase (EC 1.3.8.1, 1.3.8.7, 1.3.99.12), encoded by g.26854.CDS.3072.
- (R)-2,3-Dihydroxy-3-methylbutanoate → 3-methyl-2-oxobutanoate + H2O in the cytosol. dihydroxy-acid dehydratase (2,3-dihydroxy-3-methylbutanoate) (EC 4.2.1.9), encoded by 525370.3.3299.peg or 525370.3.4561.peg.
- 3-Carboxy-3-hydroxy-4-methylpentanoate + CoA + H+ ⇌ 3-methyl-2-oxobutanoate + Acetyl-CoA + H2O in the cytosol. 3-methyl-2-oxobutanoate synthase (EC 2.3.3.13, 4.1.3.12), encoded by 525370.3.4549.peg or 525370.3.772.peg.
- 2-Oxoglutarate + L-valine ⇌ 3-methyl-2-oxobutanoate + L-glutamate in the cytosol. Valine Transaminase (EC 2.6.1.42, 2.6.1.6), encoded by 525370.3.1325_18.peg or 525370.3.4313_18.peg.
- Pyruvate + L-valine ⇌ 3-methyl-2-oxobutanoate + L-alanine in the cytosol. Valine-pyruvate aminotransferase, reversible (EC 2.6.1.66), encoded by 525370.3.2263.peg.
- 2-Oxoglutarate + L-isoleucine ⇌ 3-methyl-2-oxopentanoate + L-glutamate in the cytosol. Isoleucine Transaminase (EC 2.6.1.42), encoded by 525370.3.1325_18.peg or 525370.3.4313_18.peg.
- 3-methyl-2-oxopentanoate + CoA + NAD+ → 2-methylbutanoyl-CoA(4-) + CO2 + NADH in the cytosol. 2-oxoisovalerate dehydrogenase (acylating; 3-methyl-2-oxopentanoate) (EC 1.2.1.25), no gene assigned.
- 2-methylbutanoyl-CoA(4-) + FAD ⇌ 2-methylcrotonoyl-CoA(4-) + FADH2 in the cytosol. (S)-2-methylbutanoyl-coa[c]:acceptor 2,3-oxidoreductase (EC 1.3.8.1, 1.3.8.7, 1.3.99.12), encoded by g.26854.CDS.3072.
- 2 2-methylbutanoyl-CoA(4-) + O2 → 2 2-methylcrotonoyl-CoA(4-) + 2 H2O in the cytosol. (S)-2-methylbutanoyl-CoA:oxygen 2,3-oxidoreductase (EC 1.3.8.1), encoded by ((g.26854.CDS.4861 or g.26854.CDS.910)) or ((g.26854.CDS.4604 or g.26854.CDS.2 or g.26854.CDS.2066 or g.26854.CDS.4188 or g.26854.CDS.4505 or g.26854.CDS.456 or g.26854.CDS.2290 or g.26854.CDS.1992 or g.26854.CDS.1668 or g.26854.CDS.393 or g.26854.CDS.2971 or g.26854.CDS.3225 or g.26854.CDS.418 or g.26854.CDS.2231 or g.26854.CDS.1178 or g.26854.CDS.1981 or g.26854.CDS.3572 or g.26854.CDS.2251 or g.26854.CDS.1908 or g.26854.CDS.2038 or g.26854.CDS.2439 or g.26854.CDS.2942 or g.26854.CDS.4586 or g.26854.CDS.4366)).
- 2-Oxoglutarate + L-leucine ⇌ 4-methyl-2-oxopentanoate + L-glutamate in the cytosol. Leucine Transaminase (EC 2.6.1.42, 2.6.1.6, 2.6.1.67), encoded by 525370.3.1325_18.peg or 525370.3.4313_18.peg.
- dihydrolipoamide + isobutyryl-CoA(4-) ⇌ S-(2-Methylpropanoyl)-dihydrolipoamide + CoA in the cytosol. 2-methylpropanoyl-coa[c]:enzyme N6-(dihydrolipoyl)lysine (EC 2.3.1.168), encoded by g.26854.CDS.4387.
- D-erythro-3-Methylmalate + NAD+ → 2-Oxobutanoate + CO2 + NADH in the cytosol. (2R,3S)-3-methylmalate:NAD+ oxidoreductase, encoded by 525370.3.1655.peg or 525370.3.3307.peg.
- 2-Oxobutanoate + Hydroxy ethyl Thiamin diphosphate ⇌ (S)-2-Aceto-2-hydroxybutanoate + Thiamine diphosphate in the cytosol. (S)-2-Aceto-2-hydroxybutanoate pyruvate-lyase (carboxylating) (EC 2.2.1.6), encoded by 525370.3.3302_6.peg or 525370.3.3303_7.peg.
- (S)-2-Aceto-2-hydroxybutanoate ⇌ (R)-3-Hydroxy-3-methyl-2-oxopentanoate in the cytosol. (S)-2-Aceto-2-hydroxybutanoate isomerase (EC 1.1.1.86, 5.4.99.3), encoded by ((g.26854.CDS.3813)) or ((g.26854.CDS.3813)).
- (R)-2,3-Dihydroxy-3-methylpentanoate + NADP+ ⇌ (R)-3-Hydroxy-3-methyl-2-oxopentanoate + H+ + NADPH in the cytosol. (R)-2,3-Dihydroxy-3-methylpentanoate:NADP+ oxidoreductase (EC 1.1.1.86), encoded by ((g.26854.CDS.3813)) or ((g.26854.CDS.3813)).
- (S)-2-Aceto-2-hydroxybutanoate + H+ + NADPH ⇌ (R)-2,3-Dihydroxy-3-methylpentanoate + NADP+ in the cytosol. ketol-acid reductoisomerase (2-Acetolactate) (EC 1.1.1.86), encoded by 525370.3.3304.peg.
- (R)-2,3-Dihydroxy-3-methylpentanoate → 3-methyl-2-oxopentanoate + H2O in the cytosol. Dihydroxy-acid dehydratase (2,3-dihydroxy-3-methylpentanoate) (EC 4.2.1.9), encoded by 525370.3.3299.peg or 525370.3.4561.peg.
- H+ + Pyruvate + Thiamine diphosphate → CO2 + Hydroxy ethyl Thiamin diphosphate in the cytosol. pyruvatethiamin diphosphate acetaldehydetransferase (EC 2.2.1.6), encoded by 525370.3.peg.3302 or 525370.3.peg.3303.
- (S)-2-Acetolactate + Thiamine diphosphate ⇌ Hydroxy ethyl Thiamin diphosphate + Pyruvate in the cytosol. 2-Acetolactate pyruvate-lyase (carboxylating) (EC 2.2.1.6), encoded by 525370.3.3302_6.peg or 525370.3.3303_7.peg.
- S-Acetyldihydrolipoamide + Thiamine diphosphate → Hydroxy ethyl Thiamin diphosphate + lipoamide in the cytosol. Lipoamide synthase (EC 1.2.4.1), encoded by ((g.26854.CDS.4555)) or ((g.26854.CDS.1154) and (g.26854.CDS.1551)).
- 3-Carboxy-2-hydroxy-4-methylpentanoate + NAD+ ⇌ 3-Carboxy-4-methyl-2-oxopentanoate + H+ + NADH in the cytosol. 3-isopropylmalate dehydrogenase (EC 1.1.1.85), encoded by 525370.3.1655.peg or 525370.3.3307.peg.
- 3-Carboxy-4-methyl-2-oxopentanoate + H+ → 4-methyl-2-oxopentanoate + CO2 in the cytosol. 2-Oxo-4-methyl-3-carboxypentanoate decarboxylation (EC 1.1.1.85), no gene assigned.
- 3-Carboxy-2-hydroxy-4-methylpentanoate ⇌ 2-Isopropylmaleate + H2O in the cytosol. 3-isopropylmalate dehydratase (EC 4.2.1.33), encoded by 525370.3.3314_15.peg or 525370.3.3315_16.peg.
- 2-Isopropylmaleate + H2O ⇌ 3-Carboxy-3-hydroxy-4-methylpentanoate in the cytosol. 2-isopropylmalate hydratase (EC 4.2.1.33), encoded by 525370.3.3314_15.peg or 525370.3.3315_16.peg.
- (R)-2,3-Dihydroxy-3-methylbutanoate + NADP+ ⇌ (S)-2-Acetolactate + H+ + NADPH in the cytosol. ketol-acid reductoisomerase (2,3-dihydroxy-3-methylbutanoate) (EC 1.1.1.86), encoded by 525370.3.3304.peg.
- (S)-2-Acetolactate ⇌ 2-Oxo-3-hydroxyisovalerate in the cytosol. (S)-2-Acetolactate isomerase (EC 5.4.99.3, 1.1.1.86), encoded by 525370.3.3304.peg.
- (R)-2,3-Dihydroxy-3-methylbutanoate + NADP+ ⇌ 2-Oxo-3-hydroxyisovalerate + H+ + NADPH in the cytosol. ketol-acid reductoisomerase (2,3-dihydroxy-3-methylbutanoate) (EC 1.1.1.86), encoded by 525370.3.3304.peg.
- 2-methylacetoacetyl-CoA(4-) + CoA → Acetyl-CoA + Propanoyl-CoA in the cytosol. 2-Methylacetyl-CoA thiolase (EC 2.3.1.16), encoded by ((g.26854.CDS.789)) or ((g.26854.CDS.3132 or g.26854.CDS.2407 or g.26854.CDS.2854 or g.26854.CDS.4721 or g.26854.CDS.884 or g.26854.CDS.1122 or g.26854.CDS.608 or g.26854.CDS.889 or g.26854.CDS.4787 or g.26854.CDS.779 or g.26854.CDS.2468 or g.26854.CDS.404 or g.26854.CDS.4062)).
- CoA + 3-oxopropanoate + NAD+ → Acetyl-CoA + CO2 + NADH in the cytosol. methylmalonate-semialdehyde dehydrogenase (malonic semialdehyde) (EC 1.2.1.27), encoded by g.26854.CDS.4337 or g.26854.CDS.1172.
- Acetoacetate + Succinyl-CoA → Acetoacetyl-CoA + Succinate in the cytosol. 3-oxoacid CoA-transferase (Succinyl-CoA: acetoacetate) (EC 2.8.3.5), encoded by ((g.26854.CDS.3454 or g.26854.CDS.427 or g.26854.CDS.3268)) or ((g.26854.CDS.3666 or g.26854.CDS.3520 or g.26854.CDS.526)).

Subsystem: Valine, leucine, and isoleucine metabolism